Propanoate metabolism in Campylobacter jejuni subsp. jejuni NCTC 11168-BN148
Subsystem of Path2Models BMID000000142796, a genome-scale metabolic model of Campylobacter jejuni subsp. jejuni NCTC 11168-BN148. It holds 10 reactions and 12 genes.
The model assigns no subsystems; reactions are grouped by the KEGG pathway of their KEGG reaction, so a group may be only a fragment of its pathway. Arrows are two-way because the pipeline did not curate directions.

- (R)-methylmalonyl-CoA(5-) <-> (S)-methylmalonyl-CoA(5-) in the intracellular. Methylmalonyl-CoA epimerase (EC 5.1.99.1), encoded by BN148_1301.
- H(+) + malonyl-CoA(5-) + ADP + phosphate <-> acetyl-CoA(4-) + ATP + bicarbonate in the intracellular. Acetyl-CoA:carbon-dioxide ligase (ADP-forming) (EC 6.4.1.2), encoded by BN148_0127c or BN148_0443 or BN148_1290c or BN148_1291c.
- (2S,3R)-3-hydroxybutane-1,2,3-tricarboxylate <-> (Z)-but-2-ene-1,2,3-tricarboxylate + H2O in the intracellular. (2S,3R)-3-Hydroxybutane-1,2,3-tricarboxylate hydro-lyase (EC 4.2.1.99), encoded by BN148_0835c.
- H(+) + ATP + propionate <-> diphosphate(3-) + propanoyl-AMP(1-) in the intracellular. ATP:propanoate adenylyltransferase (EC 2.8.3.1, 6.2.1.1, 6.2.1.17), encoded by BN148_1537c.
- H(+) + AMP + propionyl-CoA(4-) <-> CoA + propanoyl-AMP(1-) in the intracellular. Propionyladenylate:CoA propionyltransferase (EC 6.2.1.1, 6.2.1.17), encoded by BN148_1537c.
- ATP + propionate <-> propanoyl phosphate + ADP in the intracellular. ATP:propanoate phosphotransferase (EC 2.7.2.1, 2.7.2.15), encoded by BN148_0689.
- CoA + propanoyl phosphate <-> propionyl-CoA(4-) + phosphate in the intracellular. propanoyl-CoA:phosphate propanoyltransferase (EC 2.3.1.8, 2.3.1.n10), encoded by BN148_0688.
- H(+) + NADH(2-) + 2-oxobutanoate <-> 2-hydroxybutyrate + NAD(+) in the intracellular. 2-Hydroxybutyrate:NAD+ oxidoreductase (EC 1.1.1.27), encoded by BN148_1167.
- ADP + phosphate + succinyl-CoA(5-) <-> CoA + succinate(2-) + ATP in the intracellular. Succinate:CoA ligase (ADP-forming) (EC 6.2.1.4, 6.2.1.5), encoded by BN148_0533 or BN148_0534.
- H(+) + CoA + succinate(2-) + GTP <-> GDP(2-) + phosphate + succinyl-CoA(5-) in the intracellular. Succinate:CoA ligase (GDP-forming) (EC 6.2.1.4), encoded by BN148_0533 or BN148_0534.

Genes: BN148_0533, BN148_0534, BN148_1301, BN148_0127c, BN148_0443, BN148_1290c, BN148_1291c, BN148_0688, BN148_0835c, BN148_1537c, BN148_0689, BN148_1167